Cardiolipin Biosynthesis CL(14:0/14:1(9Z)/18:0/18:2(9Z,12Z)) (SMP0096355, PW097378)

Organism: Drosophila melanogaster
Category: Metabolite Pathway / Metabolic

Summary:
Cardiolipin (CL) is an important component of the inner mitochondrial membrane where it constitutes about 20% of the total lipid composition. It is essential for the optimal function of numerous enzymes that are involved in mitochondrial energy metabolism (Wikipedia). Cardiolipin biosynthesis occurs mainly in the mitochondria, but there also exists an alternative synthesis route for CDP-diacylglycerol that takes place in the endoplasmic reticulum. This second route may supplement this pathway. All membrane-localized enzymes are coloured dark green in the image. First, dihydroxyacetone phosphate (or glycerone phosphate) from glycolysis is used by the cytosolic enzyme glycerol-3-phosphate dehydrogenase [NAD(+)] to synthesize sn-glycerol 3-phosphate. Second, the mitochondrial outer membrane enzyme glycerol-3-phosphate acyltransferase esterifies an acyl-group to the sn-1 position of sn-glycerol 3-phosphate to form 1-acyl-sn-glycerol 3-phosphate (lysophosphatidic acid or LPA). Third, the enzyme 1-acyl-sn-glycerol-3-phosphate acyltransferase converts LPA into phosphatidic acid (PA or 1,2-diacyl-sn-glycerol 3-phosphate) by esterifying an acyl-group to the sn-2 position of the glycerol backbone. PA is then transferred to the inner mitochondrial membrane to continue cardiolipin synthesis. Fourth, magnesium-dependent phosphatidate cytidylyltransferase catalyzes the conversion of PA into CDP-diacylglycerol. Fifth, CDP-diacylglycerol--glycerol-3-phosphate 3-phosphatidyltransferase synthesizes phosphatidylglycerophosphate (PGP). Sixth, phosphatidylglycerophosphatase and protein-tyrosine phosphatase dephosphorylates PGP to form phosphatidylglycerol (PG). Last, cardiolipin synthase catalyzes the synthesis of cardiolipin by transferring a phosphatidyl group from a second CDP-diacylglycerol to PG. It requires a divalent metal cation cofactor.

Steps:
1. NADH + Dihydroxyacetone phosphate + Hydrogen Ion => NAD + Glycerol 3-phosphate; enzyme: Glycerol-3-phosphate dehydrogenase [NAD(+)], cytoplasmic (Gpdh)
2. Tetradecanoyl-CoA + Glycerol 3-phosphate => Coenzyme A + LPA(14:0/0:0); enzyme: BcDNA.GH07066 (mino)
3. LPA(14:0/0:0) + Myristoleoyl-CoA => Coenzyme A + PA(14:0/14:1(9Z)); enzyme: 1-acyl-sn-glycerol-3-phosphate acyltransferase (Agpat1)
4. Transport: PA(14:0/14:1(9Z)) [Mitochondrial Outer Membrane] => PA(14:0/14:1(9Z)) [Mitochondrial Inner Membrane]
5. PA(14:0/14:1(9Z)) + Cytidine triphosphate => CDP-DG(14:0/14:1(9Z)) + Pyrophosphate; enzyme: Phosphatidate cytidylyltransferase (CdsA-RA); EC 2.7.7.41
6. CDP-DG(14:0/14:1(9Z)) + Glycerol 3-phosphate => Cytidine monophosphate + PGP(14:0/14:1(9Z)); enzyme: CDP-diacylglycerol--glycerol-3-phosphate 3-phosphatidyltransferase (PL D); EC 2.7.8.5
7. Water + PGP(14:0/14:1(9Z)) => PG(14:0/14:1(9Z)) + Phosphate; enzyme: Phosphatidylglycerophosphatase and protein-tyrosine phosphatase 1 (PTPMT1)
8. CDP-DG(18:0/18:2(9Z,12Z)) + PG(14:0/14:1(9Z)) => Cytidine monophosphate + CL(14:0/14:1(9Z)/18:0/18:2(9Z,12Z)); enzyme: Probable cardiolipin synthase (CMP-forming) (CLS)

Linked pathways:
Glycolysis via Dihydroxyacetone phosphate

Proteins:
Phosphatidate cytidylyltransferase (CdsA-RA, B6IDT4); BcDNA.GH07066 (mino, Q9Y137); 1-acyl-sn-glycerol-3-phosphate acyltransferase (Agpat1, Q9VYJ4); Glycerol-3-phosphate dehydrogenase [NAD(+)], cytoplasmic (Gpdh, Q9VML0); CDP-diacylglycerol--glycerol-3-phosphate 3-phosphatidyltransferase (PL D, Q9VE36); Phosphatidylglycerophosphatase and protein-tyrosine phosphatase 1 (PTPMT1, Q9VCI6); Probable cardiolipin synthase (CMP-forming) (CLS, Q9VBN4)

Metabolites:
CDP-DG(14:0/14:1(9Z)); CDP-DG(18:0/18:2(9Z,12Z)); CL(14:0/14:1(9Z)/18:0/18:2(9Z,12Z)); Coenzyme A; Cytidine monophosphate; Cytidine triphosphate; Dihydroxyacetone phosphate; Glycerol 3-phosphate; Hydrogen Ion; LPA(14:0/0:0); Myristoleoyl-CoA; NAD; NADH; PA(14:0/14:1(9Z)); PG(14:0/14:1(9Z)); PGP(14:0/14:1(9Z)); Phosphate; Pyrophosphate; Tetradecanoyl-CoA; Water

References:
PMID 21676256, PMID 22409430, PMID 21985965, PMID 10731132, PMID 12537568, PMID 12537572